434924.5 (emmamglass/Bacterial_Pathogens_GENRE_Database): Pyrimidine metabolism
Organism: Coxiella burnetii CbuK_Q154
63 reactions and 58 genes.
The model file names no subsystems; reactions are grouped by the subsystem or pathway that their identifiers have in BiGG, VMH, KEGG or MetaCyc, so a group may be only a fragment of its pathway.
The model names genes by KEGG entries, such as cbc:CbuK_1201. These are probably homologs, not this organism's own genes.

- PPi -> dCTP in the cytosol. Deoxycytidine Triphosphate:Dna Deoxynucleotidyltransferase (Dna-Directed) (EC 2.7.7.7), encoded by cbc:CbuK_1201 or ere:EUBREC_1764 or cbu:CBU_0002 or cbc:CbuK_1281 or cbc:CbuK_1600 or rbar:AWN76_007105 or cbc:CbuK_0088 or mesp:C1M53_11155 or sti:Sthe_0940 or agv:OJF2_24700 or cbc:CbuK_1358 or rix:RO1_01330 or dal:Dalk_1998 or cbs:COXBURSA331_A0426 or arb:A9P82_01845.
- Cytidine + dCTP <-> CMP + H+ + dCDP in the cytosol. dCTP:cytidine 5'-phosphotransferase (EC 2.7.1.48), encoded by cbu:CBU_0872.
- CDP + trdrd <-> dCDP + H2O + trdox in the cytosol. 2'-Deoxycytidine diphosphate:oxidized-thioredoxin 2'-oxidoreductase (EC 1.17.4.1), encoded by cbd:CBUD_0436 or cbc:CbuK_1781.
- Uridine + dCTP <-> H+ + UMP + dCDP in the cytosol. dCTP:uridine 5'-phosphotransferase (EC 2.7.1.48), encoded by cbu:CBU_0872.
- ATP + H+ + UMP <-> ADP + UDP in the cytosol. Ump Kinase (EC 2.7.4.14, 2.7.4.22, 2.7.4.4), encoded by cbc:CbuK_1455 or cbu:CBU_0527.
- Uridine + ITP <-> H+ + IDP + UMP in the cytosol. ITP:uridine 5'-phosphotransferase (EC 2.7.1.48), encoded by cbu:CBU_0872.
- ITP + Cytidine <-> CMP + H+ + IDP in the cytosol. ITP:cytidine 5'-phosphotransferase (EC 2.7.1.48), encoded by cbu:CBU_0872.
- Uridine + dUTP <-> H+ + UMP + dUDP in the cytosol. dUTP:uridine 5'-phosphotransferase (EC 2.7.1.48), encoded by cbu:CBU_0872.
- dGTP + Uridine <-> H+ + UMP + dGDP in the cytosol. dGTP:uridine 5'-phosphotransferase (EC 2.7.1.48), encoded by cbu:CBU_0872.
- GTP + Uridine <-> GDP + H+ + UMP in the cytosol. GTP:uridine 5'-phosphotransferase (EC 2.7.1.48), encoded by cbu:CBU_0872.
- UTP + Uridine <-> UDP + H+ + UMP in the cytosol. UTP:uridine 5'-phosphotransferase (EC 2.7.1.48), encoded by cbu:CBU_0872.
- Uridine + TTP <-> H+ + UMP + dTDP in the cytosol. dTTP:uridine 5'-phosphotransferase (EC 2.7.1.48), encoded by cbu:CBU_0872.
- ATP + Uridine <-> ADP + H+ + UMP in the cytosol. ATP:uridine 5'-phosphotransferase (EC 2.7.1.48), encoded by cbu:CBU_0872.
- dATP + Uridine <-> H+ + UMP + dADP in the cytosol. dATP:uridine 5'-phosphotransferase (EC 2.7.1.48), encoded by cbu:CBU_0872.
- H2O + UMP -> Phosphate + Uridine in the cytosol. Rxnqt-4150 (EC 3.1.3.5), encoded by cbu:CBU_1671 or bana:BARAN1_0251 or cbd:CBUD_1318.
- Phosphate + Uridine <-> Uracil + Ribose 1-phosphate in the cytosol. Uridine:Phosphate Alpha-D-Ribosyltransferase (EC 2.4.2.2, 2.4.2.3), encoded by cbc:CbuK_1522.
- Phosphate + Deoxyuridine <-> Uracil + deoxyribose-1-phosphate in the cytosol. deoxyuridine:orthophosphate 2-deoxy-D-ribosyltransferase (EC 2.4.2.1, 2.4.2.23, 2.4.2.3), encoded by cbc:CbuK_1522.
- Uracil + PRPP -> PPi + H+ + UMP in the cytosol. Ump:Diphosphate Phospho-Alpha-D-Ribosyltransferase (EC 2.4.2.9), no gene assigned.
- dATP + Cytidine <-> CMP + H+ + dADP in the cytosol. dATP:cytidine 5'-phosphotransferase (EC 2.7.1.48), encoded by cbu:CBU_0872.
- dTMP + ATP + H+ <-> dTDP + ADP in the cytosol. Thymidylate Kinase (EC 2.7.4.12, 2.7.4.13, 2.7.4.9), encoded by cbu:CBU_0499 or euz:DVS28_a4362.
- TTP + Cytidine <-> CMP + H+ + dTDP in the cytosol. dTTP:cytidine 5'-phosphotransferase (EC 2.7.1.48), encoded by cbu:CBU_0872.
- ATP + dTDP <-> ADP + TTP in the cytosol. Dtdp Phosphotransferase (EC 2.7.4.6), encoded by cbc:CbuK_1117.
- dGTP + Cytidine <-> CMP + H+ + dGDP in the cytosol. dGTP:cytidine 5'-phosphotransferase (EC 2.7.1.48), encoded by cbu:CBU_0872.
- ATP + H+ + dUMP <-> dUDP + ADP in the cytosol. ATP:dUMP phosphotransferase (EC 2.7.4.4, 2.7.4.9), encoded by cbu:CBU_0499 or euz:DVS28_a4362.
- trdrd + UDP <-> trdox + H2O + dUDP in the cytosol. 2'-Deoxyuridine 5'-diphosphate:oxidized-thioredoxin (EC 1.17.4.1), encoded by cbd:CBUD_0436 or cbc:CbuK_1781.
- dUTP + Cytidine <-> CMP + H+ + dUDP in the cytosol. dUTP:cytidine 5'-phosphotransferase (EC 2.7.1.48), encoded by cbu:CBU_0872.
- ATP + dUDP <-> ADP + dUTP in the cytosol. Dudp Phosphotransferase (EC 2.7.4.6), encoded by cbc:CbuK_1117.
- dUTP + H2O -> dUMP + PPi + 2 H+ in the cytosol. Dutp Pyrophosphatase (EC 3.6.1.19, 3.6.1.23), encoded by cst:CLOST_0588 or cbs:COXBURSA331_A0398 or cbu:CBU_0043.
- 5-10-Methylenetetrahydrofolate + dUMP -> dTMP + Dihydrofolate in the cytosol. 5,10-Methylenetetrahydrofolate:dUMP C-methyltransferase (EC 2.1.1.45), encoded by cbc:CbuK_1773.
- H2O + dTMP -> Thymidine + Phosphate in the cytosol. 5'-nucleotidase (dTMP) (EC 3.1.3.35, 3.1.3.5), encoded by cbu:CBU_1671 or bana:BARAN1_0251 or cbd:CBUD_1318.
- Thymidine + ATP <-> dTMP + ADP + H+ in the cytosol. ATP:thymidine 5'-phosphotransferase (EC 2.7.1.21), encoded by cbc:CbuK_2112.
- H2O + dUMP -> Deoxyuridine + Phosphate in the cytosol. 5'-Nucleotidase (Dump) (EC 3.1.3.5), encoded by cbu:CBU_1671 or bana:BARAN1_0251 or cbd:CBUD_1318.
- ATP + Deoxyuridine <-> ADP + H+ + dUMP in the cytosol. ATP:deoxyuridine 5'-phosphotransferase (EC 2.7.1.21), encoded by cbc:CbuK_2112.
- H2O + H+ + dCMP <-> NH3 + dUMP in the cytosol. Dcmp Aminohydrolase (EC 3.5.4.12), encoded by cbu:CBU_1374.
- H2O + H+ + dCTP <-> NH3 + dUTP in the cytosol. Dctp Deaminase (EC 3.5.4.13), encoded by cbu:CBU_1688.
- NADPH + H+ + trdox <-> NADP + trdrd in the cytosol. Thioredoxin Reductase (Nadph) (EC 1.6.4.5, 1.8.1.9), encoded by chy:CHY_0560 or ipo:Ilyop_2474 or aai:AARI_17790 or rop:ROP_71870 or cbu:CBU_1193.
- dCMP + ATP + H+ <-> ADP + dCDP in the cytosol. Cytidylate Kinase (EC 2.7.4.14, 2.7.4.25), encoded by cbu:CBU_0527.
- ATP + dCDP <-> ADP + dCTP in the cytosol. Dcdp Phosphotransferase (EC 2.7.4.6), encoded by cbc:CbuK_1117.
- PPi -> TTP in the cytosol. Deoxythymidine Triphosphate:Dna Deoxynucleotidyltransferase (Dna-Directed) (EC 2.7.7.7), encoded by cbc:CbuK_1201 or ere:EUBREC_1764 or cbu:CBU_0002 or cbc:CbuK_1281 or cbc:CbuK_1600 or rbar:AWN76_007105 or cbc:CbuK_0088 or mesp:C1M53_11155 or sti:Sthe_0940 or agv:OJF2_24700 or cbc:CbuK_1358 or rix:RO1_01330 or dal:Dalk_1998 or cbs:COXBURSA331_A0426 or arb:A9P82_01845.
- Orotidylic acid + PPi + H+ <-> Orotate + PRPP in the cytosol. OPRT (EC 2.4.2.10), encoded by cbs:COXBURSA331_A0402.
- S-Dihydroorotate + NAD <-> NADH + H+ + Orotate in the cytosol. (S)-Dihydroorotate:Nad+ Oxidoreductase (EC 1.3.1.14, 1.3.3.2), encoded by lmoe:BN418_2205.
- Chinone + S-Dihydroorotate <-> Quinol + Orotate in the cytosol. (S)-dihydroorotate:quinone oxidoreductase (EC 1.3.5.2), encoded by cbu:CBU_0971.
- H+ + Orotidylic acid -> CO2 + UMP in the cytosol. ODCase (EC 4.1.1.23), encoded by cbu:CBU_0531.
- ATP + CMP + H+ <-> ADP + CDP in the cytosol. Cytidylate Kinase (EC 2.7.4.14, 2.7.4.25), encoded by cbu:CBU_0527.
- ATP + CDP <-> ADP + CTP in the cytosol. ATP:CDP phosphotransferase (EC 2.7.4.6), encoded by cbc:CbuK_1117.
- H2O + CTP + H+ <-> NH3 + UTP in the cytosol. CTP aminohydrolase (EC 3.5.4.13), encoded by cbu:CBU_1688.
- UTP + Cytidine <-> UDP + CMP + H+ in the cytosol. UTP:cytidine 5'-phosphotransferase (EC 2.7.1.48), encoded by cbu:CBU_0872.
- ATP + UDP <-> ADP + UTP in the cytosol. ATP:UDP phosphotransferase (EC 2.7.4.6), encoded by cbc:CbuK_1117.
- H2O + ATP + L-Glutamine + UTP -> ADP + Phosphate + L-Glutamate + CTP + 2 H+ in the cytosol. CTP synthase (EC 6.3.4.2), encoded by cbc:CbuK_0329 or hhm:BN341_18130.
- ATP + NH3 + UTP -> ADP + Phosphate + CTP + 2 H+ in the cytosol. Utp:Ammonia Ligase (Adp-Forming) (EC 6.3.4.2), encoded by cbc:CbuK_0329 or hhm:BN341_18130.
- PPi -> UTP in the cytosol. UTP:RNA uridylyltransferase (EC 2.7.7.48, 2.7.7.52, 2.7.7.6), encoded by cbc:CbuK_0425 or cbu:CBU_0263 or cbu:CBU_0302 or mok:Metok_0226 or cbc:CbuK_0424.
- PPi -> CTP in the cytosol. Ctp:Rna Cytidylyltransferase (Dna-Directed) (EC 2.7.7.48, 2.7.7.6), encoded by cbc:CbuK_0425 or cbu:CBU_0263 or cbu:CBU_0302 or mok:Metok_0226 or cbc:CbuK_0424.
- 2'-Deoxy-5-hydroxymethylcytidine-5'-diphosphate + ATP <-> 2'-Deoxy-5-hydroxymethylcytidine-5'-triphosphate + ADP in the cytosol. Atp:2'-Deoxy-5-Hydroxymethylcytidine-5'-Diphosphate Phosphotransferase (EC 2.7.4.6), encoded by cbc:CbuK_1117.
- Phosphate -> UDP in the cytosol. Polyribonucleotide:Phosphate Uridylyltransferase (EC 2.7.7.8), encoded by cbc:CbuK_0720.
- Phosphate -> CDP in the cytosol. Polyribonucleotide:Phosphate Cytidylyltransferase (EC 2.7.7.8), encoded by cbc:CbuK_0720.
- Hydracrylic acid + NADP <-> NADPH + H+ + 3-Oxopropanoate in the cytosol. 3-Hydroxypropionate:Nadp+ Oxidoreductase (EC 1.1.1.-, 1.1.1.298), encoded by cbd:CBUD_0471 or glp:Glo7428_4048.
- H2O + 2 ATP + L-Glutamine + H2CO3 -> Carbamoylphosphate + 2 ADP + Phosphate + L-Glutamate + 2 H+ in the cytosol. CARBPSYN-RXN (EC 6.3.5.5), encoded by cbc:CbuK_1146 or cbc:CbuK_1145 or haxi:HAALTHF_04080n.
- L-Aspartate + Carbamoylphosphate -> Phosphate + H+ + N-Carbamoyl-L-aspartate in the cytosol. ASPCARBTRANS-RXN (EC 2.1.3.2), encoded by cbc:CbuK_2145.
- N-Carbamoyl-L-aspartate + H+ <-> H2O + S-Dihydroorotate in the cytosol. Dihydroorotase (EC 3.5.2.3), encoded by cbd:CBUD_0302.
- H2O + dCMP -> Deoxycytidine + Phosphate in the cytosol. 5'-Nucleotidase (Dcmp) (EC 3.1.3.-, 3.1.3.5), encoded by cbu:CBU_1671 or bana:BARAN1_0251 or cbd:CBUD_1318.
- H2O + CMP -> Phosphate + Cytidine in the cytosol. Cytidine-5'-Monophosphate Phosphohydrolase (EC 3.1.3.5, 3.1.3.91), encoded by cbu:CBU_1671 or bana:BARAN1_0251 or cbd:CBUD_1318.
- ATP + Cytidine <-> ADP + CMP + H+ in the cytosol. ATP:cytidine 5'-phosphotransferase (EC 2.7.1.-, 2.7.1.213, 2.7.1.48), encoded by cbu:CBU_0872.
- GTP + Cytidine <-> GDP + CMP + H+ in the cytosol. GTP:cytidine 5'-phosphotransferase (EC 2.7.1.-, 2.7.1.48), encoded by cbu:CBU_0872.

Genes: cst:CLOST_0588, cbs:COXBURSA331_A0398, cbu:CBU_0043, cbc:CbuK_1201, ere:EUBREC_1764, cbu:CBU_0002, cbc:CbuK_1281, cbc:CbuK_1600, rbar:AWN76_007105, cbc:CbuK_0088, mesp:C1M53_11155, sti:Sthe_0940, agv:OJF2_24700, cbc:CbuK_1358, rix:RO1_01330, dal:Dalk_1998, cbs:COXBURSA331_A0426, arb:A9P82_01845, cbu:CBU_0499, euz:DVS28_a4362, cbc:CbuK_1455, cbu:CBU_0527, cbs:COXBURSA331_A0402, cbd:CBUD_0436, cbc:CbuK_1781, chy:CHY_0560, ipo:Ilyop_2474, aai:AARI_17790, rop:ROP_71870, cbu:CBU_1193, cbu:CBU_0531, cbu:CBU_0872, cbc:CbuK_1773, cbc:CbuK_0425, cbu:CBU_0263, cbu:CBU_0302, mok:Metok_0226, cbc:CbuK_0424, lmoe:BN418_2205, cbd:CBUD_0302, cbc:CbuK_1117, cbc:CbuK_0720, cbc:CbuK_0329, hhm:BN341_18130, cbd:CBUD_0471, glp:Glo7428_4048, cbc:CbuK_1146, cbc:CbuK_1145, haxi:HAALTHF_04080n, cbu:CBU_0971, cbc:CbuK_2145, cbu:CBU_1671, bana:BARAN1_0251, cbd:CBUD_1318, cbc:CbuK_2112, cbc:CbuK_1522, cbu:CBU_1688, cbu:CBU_1374